1496.5989.PATRIC.KEGGprot.bhi (csbl/cdifficile_diet_interactions): Sphingolipid metabolism
Organism: an organism or community that the file does not name
3 reactions and 3 genes.
The model file names no subsystems; reactions are grouped by the subsystem or pathway that their identifiers have in BiGG, VMH, KEGG or MetaCyc, so a group may be only a fragment of its pathway.
Identifiers like vir:X953_15095 are KEGG genes, often of other species, which seem to stand in for this genome's matching genes.

1. Sulfatide sulfohydrolase, EC 3.1.6.1, 3.1.6.8
   Sulfatide + H2O ⇌ Cerebroside + Sulfate + H+  (cytosol)
   Genes: vir:X953_15095

2. Acylneuraminyl hydrolase, EC 3.2.1.18
   5-acetamido-3,5-dideoxy-D-glycero-beta-D-galacto-non-2-ulopyranosonate + Cerebroside ⇌ GM4 + H2O  (cytosol)
   Genes: tpyo:X956_00875

3. R06099, EC 3.2.1.23
   LacCer + H2O ⇌ alpha-D-Galactose + Glucocerebroside  (cytosol)
   Genes: mbas:ALGA_0699

Genes: vir:X953_15095, tpyo:X956_00875, mbas:ALGA_0699